Shewanella_oneidensis_MR-1_SEED_model (yw595/SEED): Glycine, serine and threonine metabolism
Organism: Shewanella oneidensis
17 reactions and 20 genes.
The model file names no subsystems; reactions are grouped by the subsystem or pathway that their identifiers have in BiGG, VMH, KEGG or MetaCyc, so a group may be only a fragment of its pathway.

1. L-Homoserine:NADP+ oxidoreductase, EC 1.1.1.3
   NADP + L-Homoserine ⇌ NADPH + H+ + L-Aspartate4-semialdehyde  (cytosol)
   Genes: (peg.3082) or (peg.3639)

2. L-Homoserine:NAD+ oxidoreductase, EC 1.1.1.3
   NAD + L-Homoserine ⇌ NADH + H+ + L-Aspartate4-semialdehyde  (cytosol)
   Genes: (peg.3082) or (peg.3639)

3. 3-Phosphoserine:2-oxoglutarate aminotransferase, EC 2.6.1.52
   2-Oxoglutarate + phosphoserine ⇌ L-Glutamate + 3-Phosphonooxypyruvate  (cytosol)
   Genes: peg.2148

4. ATP:L-homoserine O-phosphotransferase, EC 2.7.1.39
   ATP + L-Homoserine ⇌ ADP + O-Phospho-L-homoserine  (cytosol)
   Genes: peg.3081

5. O-Phospho-L-homoserine phospho-lyase (adding water), EC 4.2.99.2
   H2O + O-Phospho-L-homoserine → Phosphate + H+ + L-Threonine  (cytosol)
   Genes: peg.3080

6. L-Threonine acetaldehyde-lyase, EC 4.1.2.5
   L-Threonine ⇌ Glycine + Acetaldehyde  (cytosol)
   Genes: peg.3012

7. glycine:lipoylprotein oxidoreductase (decarboxylating and, EC 1.4.4.2
   Glycine + H+ + Lipoylprotein → CO2 + S-Aminomethyldihydrolipoylprotein  (cytosol)
   Genes: peg.710

8. S-aminomethyldihydrolipoylprotein:(6S)-tetrahydrofolate, EC 2.1.2.10
   Tetrahydrofolate + S-Aminomethyldihydrolipoylprotein → NH3 + 5-10-Methylenetetrahydrofolate + Dihydrolipolprotein  (cytosol)
   Genes: peg.708 and peg.709

9. Succinyl-CoA:glycine C-succinyl-transferase(decarboxylating), EC 2.3.1.37
   Acetyl-CoA + Glycine ⇌ CoA + L-2-Amino-acetoacetate  (cytosol)
   Genes: peg.4189

10. L-Threonine:NAD+ oxidoreductase, EC 1.1.1.103
   NAD + L-Threonine ⇌ NADH + H+ + L-2-Amino-acetoacetate  (cytosol)
   Genes: peg.4188

11. L-threonine ammonia-lyase, EC 4.3.1.19
   L-Threonine → NH3 + 2-Oxobutyrate  (cytosol)
   Genes: peg.3896

12. ATP:L-aspartate 4-phosphotransferase, EC 2.7.2.4
   ATP + L-Aspartate + H+ ⇌ ADP + 4-Phospho-L-aspartate  (cytosol)
   Genes: (peg.3082) or (peg.3093) or (peg.3582) or (peg.3639)

13. L-Aspartate-4-semialdehyde:NADP+ oxidoreductase (phosphorylating), EC 1.2.1.11
   NADPH + 4-Phospho-L-aspartate → NADP + Phosphate + L-Aspartate4-semialdehyde  (cytosol)
   Genes: peg.2763

14. dihydrolipoylprotein:NAD+ oxidoreductase, EC 1.8.1.4
   NADH + H+ + Lipoylprotein → NAD + Dihydrolipolprotein  (cytosol)
   Genes: (peg.391) or (peg.709 and peg.710)

15. L-O-Phosphoserine phosphohydrolase, EC 3.1.3.3
   H2O + phosphoserine → Phosphate + L-Serine + H+  (cytosol)
   Genes: peg.1100

16. L-Serine hydro-lyase (adding indoleglycerol-phosphate), EC 4.2.1.20
   L-Serine + Indoleglycerol phosphate ⇌ H2O + L-Tryptophan + Glyceraldehyde3-phosphate  (cytosol)
   Genes: peg.2718 and peg.2719

17. L-Serine:pyruvate aminotransferase, EC 2.6.1.51
   Pyruvate + L-Serine ⇌ L-Alanine + Hydroxypyruvate  (cytosol)
   Genes: peg.3895